Biosynthesis of amino acids - Corynebacterium ramonii FRC0011
KEGG pathway cus01230
Organism: Corynebacterium ramonii FRC0011 (Prokaryotes > Bacteria > Actinomycetota > Corynebacterium)
Genes are placed on KEGG's reference pathway by orthology. The organism may not use every step.
Class: Pathway map

This map presents a modular architecture of the biosynthesis pathways of twenty amino acids, which may be viewed as consisting of the core part and its extensions. The core part is the KEGG module for conversion of three-carbon compounds from glyceraldehyde-3P to pyruvate, together with the pathways around serine and glycine. This KEGG module is the most conserved one in the KEGG MODULE database and is found in almost all the completely sequenced genomes. The extensions are the pathways containing the reaction modules RM001, RM033, RM032, and RM002 for biosynthesis of branched-chain amino acids (left) and basic amino acids (bottom), and the pathways for biosynthesis of histidine and aromatic amino acids (top right). It is interesting to note that the so-called essential amino acids that cannot be synthesized in human and other organisms generally appear in these extensions. Furthermore, the bottom extension of basic amino acids appears to be most divergent containing multiple pathways for lysine biosynthesis and multiple gene sets for arginine biosynthesis.

Valine/isoleucine biosynthesis, pyruvate => valine / 2-oxobutanoate => isoleucine (module M00019, complete in this genome)
Step 1: Pyruvate => (S)-2-Acetolactate. (S)-2-Acetolactate + CO2 <=> 2 Pyruvate (R00226, EC 2.2.1.6). Catalysed by acetolactate synthase I/II/III large subunit: ilvB (CulFRC11_0947); acetolactate synthase I/III small subunit: ilvN (CulFRC11_0948).
Step 2: (S)-2-Acetolactate <=> 3-Hydroxy-3-methyl-2-oxobutanoic acid (R05071, EC 1.1.1.86). Catalysed by ketol-acid reductoisomerase: ilvC (CulFRC11_0949).
Step 3: 3-Hydroxy-3-methyl-2-oxobutanoic acid => (R)-2,3-Dihydroxy-3-methylbutanoate. (R)-2,3-Dihydroxy-3-methylbutanoate + NADP+ <=> 3-Hydroxy-3-methyl-2-oxobutanoic acid + NADPH + H+ (R04440, EC 1.1.1.86). Catalysed by ketol-acid reductoisomerase: ilvC.
- Alternative to steps 2-3: (S)-2-Acetolactate => (R)-2,3-Dihydroxy-3-methylbutanoate. (R)-2,3-Dihydroxy-3-methylbutanoate + NADP+ <=> (S)-2-Acetolactate + NADPH + H+ (R04439, EC 1.1.1.86). Catalysed by ketol-acid reductoisomerase: ilvC.
Step 4: (R)-2,3-Dihydroxy-3-methylbutanoate => 3-Methyl-2-oxobutanoic acid. (R)-2,3-Dihydroxy-3-methylbutanoate <=> 3-Methyl-2-oxobutanoic acid + H2O (R04441, EC 4.2.1.9). Catalysed by dihydroxy-acid dehydratase: ilvD (CulFRC11_0944).
Step 5: 3-Methyl-2-oxobutanoic acid <=> L-Valine. L-Valine + 2-Oxoglutarate <=> 3-Methyl-2-oxobutanoic acid + L-Glutamate (R01214, EC 2.6.1.42). Catalysed by branched-chain amino acid aminotransferase: ilvE (CulFRC11_1525).
Step 6: New starting compound: 2-Oxobutanoate => (S)-2-Aceto-2-hydroxybutanoate. Pyruvate + 2-Oxobutanoate <=> (S)-2-Aceto-2-hydroxybutanoate + CO2 (R08648, EC 2.2.1.6). Catalysed by acetolactate synthase I/II/III large subunit: ilvB; acetolactate synthase I/III small subunit: ilvN.
Step 7: (S)-2-Aceto-2-hydroxybutanoate <=> (R)-3-Hydroxy-3-methyl-2-oxopentanoate (R05069, EC 1.1.1.86). Catalysed by ketol-acid reductoisomerase: ilvC.
Step 8: (R)-3-Hydroxy-3-methyl-2-oxopentanoate => (R)-2,3-Dihydroxy-3-methylpentanoate. (R)-2,3-Dihydroxy-3-methylpentanoate + NADP+ <=> (R)-3-Hydroxy-3-methyl-2-oxopentanoate + NADPH + H+ (R05068, EC 1.1.1.86). Catalysed by ketol-acid reductoisomerase: ilvC.
Step 9: (R)-2,3-Dihydroxy-3-methylpentanoate => (S)-3-Methyl-2-oxopentanoic acid. (R)-2,3-Dihydroxy-3-methylpentanoate <=> (S)-3-Methyl-2-oxopentanoic acid + H2O (R05070, EC 4.2.1.9). Catalysed by dihydroxy-acid dehydratase: ilvD.
Step 10: (S)-3-Methyl-2-oxopentanoic acid <=> L-Isoleucine. L-Isoleucine + 2-Oxoglutarate <=> (S)-3-Methyl-2-oxopentanoic acid + L-Glutamate (R02199, EC 2.6.1.42). Catalysed by branched-chain amino acid aminotransferase: ilvE.

Lysine biosynthesis, succinyl-DAP pathway, aspartate => lysine (module M00016, complete in this genome)
Step 1: L-Aspartate => 4-Phospho-L-aspartate. ATP + L-Aspartate <=> ADP + 4-Phospho-L-aspartate (R00480, EC 2.7.2.4). Catalysed by aspartate kinase: lysC (CulFRC11_0222).
Step 2: 4-Phospho-L-aspartate => L-Aspartate 4-semialdehyde. L-Aspartate 4-semialdehyde + Orthophosphate + NADP+ <=> 4-Phospho-L-aspartate + NADPH + H+ (R02291, EC 1.2.1.11). Catalysed by aspartate-semialdehyde dehydrogenase: asd (CulFRC11_0224).
Step 3: L-Aspartate 4-semialdehyde => (2S,4S)-4-Hydroxy-2,3,4,5-tetrahydrodipicolinate. L-Aspartate 4-semialdehyde + Pyruvate <=> (2S,4S)-4-Hydroxy-2,3,4,5-tetrahydrodipicolinate + H2O (R10147, EC 4.3.3.7). Catalysed by 4-hydroxy-tetrahydrodipicolinate synthase: dapA (CulFRC11_1348), dapA1 (CulFRC11_1713), nanL (CulFRC11_2170).
Step 4: (2S,4S)-4-Hydroxy-2,3,4,5-tetrahydrodipicolinate => 2,3,4,5-Tetrahydrodipicolinate. 2,3,4,5-Tetrahydrodipicolinate + NAD+ + H2O <=> (2S,4S)-4-Hydroxy-2,3,4,5-tetrahydrodipicolinate + NADH + H+ (R04198, EC 1.17.1.8). Catalysed by 4-hydroxy-tetrahydrodipicolinate reductase: dapB (CulFRC11_1350). Alternatively: 2,3,4,5-Tetrahydrodipicolinate + NADP+ + H2O <=> (2S,4S)-4-Hydroxy-2,3,4,5-tetrahydrodipicolinate + NADPH + H+ (R04199, EC 1.17.1.8). Catalysed by 4-hydroxy-tetrahydrodipicolinate reductase: dapB.
Step 5: 2,3,4,5-Tetrahydrodipicolinate => N-Succinyl-2-L-amino-6-oxoheptanedioate. Succinyl-CoA + 2,3,4,5-Tetrahydrodipicolinate + H2O <=> CoA + N-Succinyl-2-L-amino-6-oxoheptanedioate (R04365, EC 2.3.1.117). Catalysed by 2,3,4,5-tetrahydropyridine-2,6-dicarboxylate N-succinyltransferase: dapD (CulFRC11_0829), dapD1 (CulFRC11_0831).
Step 6: N-Succinyl-2-L-amino-6-oxoheptanedioate => N-Succinyl-LL-2,6-diaminoheptanedioate. N-Succinyl-LL-2,6-diaminoheptanedioate + 2-Oxoglutarate <=> N-Succinyl-2-L-amino-6-oxoheptanedioate + L-Glutamate (R04475, EC 2.6.1.17). Catalysed by acetylornithine/N-succinyldiaminopimelate aminotransferase: argD (CulFRC11_1029); N-succinyldiaminopimelate aminotransferase: CulFRC11_0635.
Step 7: N-Succinyl-LL-2,6-diaminoheptanedioate => LL-2,6-Diaminoheptanedioate. N-Succinyl-LL-2,6-diaminoheptanedioate + H2O <=> Succinate + LL-2,6-Diaminoheptanedioate (R02734, EC 3.5.1.18). Catalysed by succinyl-diaminopimelate desuccinylase: dapE (CulFRC11_0832).
Step 8: LL-2,6-Diaminoheptanedioate <=> meso-2,6-Diaminoheptanedioate (R02735, EC 5.1.1.7). Catalysed by diaminopimelate epimerase: dapF (CulFRC11_1326).
Step 9: meso-2,6-Diaminoheptanedioate => L-Lysine. meso-2,6-Diaminoheptanedioate <=> L-Lysine + CO2 (R00451, EC 4.1.1.20). Catalysed by diaminopimelate decarboxylase: lysA1 (CulFRC11_0667), lysA2 (CulFRC11_0888).

Histidine biosynthesis, PRPP => histidine (module M00026, complete in this genome)
Step 1: 5-Phospho-alpha-D-ribose 1-diphosphate => 1-(5-Phospho-D-ribosyl)-ATP. 1-(5-Phospho-D-ribosyl)-ATP + Diphosphate <=> ATP + 5-Phospho-alpha-D-ribose 1-diphosphate (R01071, EC 2.4.2.17). Catalysed by ATP phosphoribosyltransferase: hisG (CulFRC11_1128).
Step 2: 1-(5-Phospho-D-ribosyl)-ATP => Phosphoribosyl-AMP. 1-(5-Phospho-D-ribosyl)-ATP + H2O <=> Phosphoribosyl-AMP + Diphosphate (R04035, EC 3.6.1.31). Catalysed by phosphoribosyl-ATP pyrophosphohydrolase: hisE (CulFRC11_1129).
Step 3: Phosphoribosyl-AMP => 5-(5-Phospho-D-ribosylaminoformimino)-1-(5-phosphoribosyl)-imidazole-4-carboxamide. Phosphoribosyl-AMP + H2O <=> 5-(5-Phospho-D-ribosylaminoformimino)-1-(5-phosphoribosyl)-imidazole-4-carboxamide (R04037, EC 3.5.4.19). Catalysed by phosphoribosyl-AMP cyclohydrolase: hisI (CulFRC11_1443).
Step 4: 5-(5-Phospho-D-ribosylaminoformimino)-1-(5-phosphoribosyl)-imidazole-4-carboxamide <=> N-(5'-Phospho-D-1'-ribulosylformimino)-5-amino-1-(5''-phospho-D-ribosyl)-4-imidazolecarboxamide (R04640, EC 5.3.1.16). Catalysed by phosphoribosyl isomerase A: hisA (CulFRC11_1446).
Step 5: N-(5'-Phospho-D-1'-ribulosylformimino)-5-amino-1-(5''-phospho-D-ribosyl)-4-imidazolecarboxamide => D-erythro-1-(Imidazol-4-yl)glycerol 3-phosphate. N-(5'-Phospho-D-1'-ribulosylformimino)-5-amino-1-(5''-phospho-D-ribosyl)-4-imidazolecarboxamide + L-Glutamine <=> D-erythro-1-(Imidazol-4-yl)glycerol 3-phosphate + 1-(5'-Phosphoribosyl)-5-amino-4-imidazolecarboxamide + L-Glutamate (R04558, EC 4.3.2.10). Catalysed by imidazole glycerol-phosphate synthase subunit HisF: hisF (CulFRC11_1444); imidazole glycerol-phosphate synthase subunit HisH: hisH (CulFRC11_1447).
Step 6: D-erythro-1-(Imidazol-4-yl)glycerol 3-phosphate => 3-(Imidazol-4-yl)-2-oxopropyl phosphate. D-erythro-1-(Imidazol-4-yl)glycerol 3-phosphate <=> 3-(Imidazol-4-yl)-2-oxopropyl phosphate + H2O (R03457, EC 4.2.1.19). Catalysed by imidazoleglycerol-phosphate dehydratase: hisB (CulFRC11_1450).
Step 7: 3-(Imidazol-4-yl)-2-oxopropyl phosphate => L-Histidinol phosphate. L-Histidinol phosphate + 2-Oxoglutarate <=> 3-(Imidazol-4-yl)-2-oxopropyl phosphate + L-Glutamate (R03243, EC 2.6.1.9). Catalysed by histidinol-phosphate aminotransferase: pat (CulFRC11_0166), hisC (CulFRC11_1451), cobC (CulFRC11_1566).
Step 8: L-Histidinol phosphate => L-Histidinol. L-Histidinol phosphate + H2O <=> L-Histidinol + Orthophosphate (R03013, EC 3.1.3.15). Catalysed by histidinol-phosphatase: hisN (CulFRC11_0619).
Step 9: L-Histidinol => L-Histidinal. L-Histidinol + NAD+ <=> L-Histidinal + NADH + H+ (R03012, EC 1.1.1.23). Catalysed by histidinol dehydrogenase: hisD (CulFRC11_1452).
Step 10: L-Histidinal => L-Histidine. L-Histidinal + H2O + NAD+ <=> L-Histidine + NADH + H+ (R01163, EC 1.1.1.23). Catalysed by histidinol dehydrogenase: hisD.

Shikimate pathway, phosphoenolpyruvate + erythrose-4P => chorismate (module M00022, complete in this genome)
Step 1: Phosphoenolpyruvate + D-Erythrose 4-phosphate => 2-Dehydro-3-deoxy-D-arabino-heptonate 7-phosphate. Phosphoenolpyruvate + D-Erythrose 4-phosphate + H2O <=> 2-Dehydro-3-deoxy-D-arabino-heptonate 7-phosphate + Orthophosphate (R01826, EC 2.5.1.54). Catalysed by 3-deoxy-7-phosphoheptulonate synthase: aroG (CulFRC11_1503).
Step 2: 2-Dehydro-3-deoxy-D-arabino-heptonate 7-phosphate => 3-Dehydroquinate. 2-Dehydro-3-deoxy-D-arabino-heptonate 7-phosphate <=> 3-Dehydroquinate + Orthophosphate (R03083, EC 4.2.3.4). Catalysed by 3-dehydroquinate synthase: aroB (CulFRC11_1223).
Step 3: 3-Dehydroquinate => 3-Dehydroshikimate. 3-Dehydroquinate <=> 3-Dehydroshikimate + H2O (R03084, EC 4.2.1.10). Catalysed by 3-dehydroquinate dehydratase II: aroQ (CulFRC11_1222).
Step 4: 3-Dehydroshikimate => Shikimate. Shikimate + NADP+ <=> 3-Dehydroshikimate + NADPH + H+ (R02413, EC 1.1.1.25). Catalysed by shikimate dehydrogenase: aroE1 (CulFRC11_0854).
Step 5: Shikimate => Shikimate 3-phosphate. ATP + Shikimate <=> ADP + Shikimate 3-phosphate (R02412, EC 2.7.1.71). Catalysed by shikimate kinase: aroK (CulFRC11_1224).
Step 6: Shikimate 3-phosphate => 5-O-(1-Carboxyvinyl)-3-phosphoshikimate. Phosphoenolpyruvate + Shikimate 3-phosphate <=> Orthophosphate + 5-O-(1-Carboxyvinyl)-3-phosphoshikimate (R03460, EC 2.5.1.19). Catalysed by 3-phosphoshikimate 1-carboxyvinyltransferase: aroA (CulFRC11_0580).
Step 7: 5-O-(1-Carboxyvinyl)-3-phosphoshikimate => Chorismate. 5-O-(1-Carboxyvinyl)-3-phosphoshikimate <=> Chorismate + Orthophosphate (R01714, EC 4.2.3.5). Catalysed by chorismate synthase: aroC (CulFRC11_1225).

Tryptophan biosynthesis, chorismate => tryptophan (module M00023, complete in this genome)
Step 1: Chorismate => Anthranilate. Chorismate + Ammonia <=> Anthranilate + Pyruvate + H2O (R00985, EC 4.1.3.27). Catalysed by anthranilate synthase component I: trpE (CulFRC11_2183); anthranilate synthase component II: trpG (CulFRC11_2184). Alternatively: Chorismate + L-Glutamine <=> Anthranilate + Pyruvate + L-Glutamate (R00986, EC 4.1.3.27). Catalysed by anthranilate synthase component I: trpE; anthranilate synthase component II: trpG.
Step 2: Anthranilate => N-(5-Phospho-D-ribosyl)anthranilate. N-(5-Phospho-D-ribosyl)anthranilate + Diphosphate <=> Anthranilate + 5-Phospho-alpha-D-ribose 1-diphosphate (R01073, EC 2.4.2.18). Catalysed by anthranilate phosphoribosyltransferase: trpD (CulFRC11_2185).
Step 3: N-(5-Phospho-D-ribosyl)anthranilate <=> 1-(2-Carboxyphenylamino)-1-deoxy-D-ribulose 5-phosphate (R03509, EC 5.3.1.24). Catalysed by indole-3-glycerol phosphate synthase / phosphoribosylanthranilate isomerase: trpC (CulFRC11_2186); phosphoribosyl isomerase A: hisA.
Step 4: 1-(2-Carboxyphenylamino)-1-deoxy-D-ribulose 5-phosphate => Indoleglycerol phosphate. 1-(2-Carboxyphenylamino)-1-deoxy-D-ribulose 5-phosphate <=> Indoleglycerol phosphate + CO2 + H2O (R03508, EC 4.1.1.48). Catalysed by indole-3-glycerol phosphate synthase: trpC2 (CulFRC11_1441); indole-3-glycerol phosphate synthase / phosphoribosylanthranilate isomerase: trpC.
Step 5: Indoleglycerol phosphate => L-Tryptophan. L-Serine + Indoleglycerol phosphate <=> L-Tryptophan + D-Glyceraldehyde 3-phosphate + H2O (R02722, EC 4.2.1.20). Catalysed by tryptophan synthase alpha chain: trpA (CulFRC11_2189); tryptophan synthase beta chain: trpB (CulFRC11_2188).

Glycolysis, core module involving three-carbon compounds (module M00002, complete in this genome)
Step 1: Glycerone phosphate <=> D-Glyceraldehyde 3-phosphate. D-Glyceraldehyde 3-phosphate <=> Glycerone phosphate (R01015, EC 5.3.1.1). Catalysed by triosephosphate isomerase (TIM): tpiA (CulFRC11_1188).
Step 2: D-Glyceraldehyde 3-phosphate <=> 3-Phospho-D-glyceroyl phosphate. D-Glyceraldehyde 3-phosphate + Orthophosphate + NAD+ <=> 3-Phospho-D-glyceroyl phosphate + NADH + H+ (R01061, EC 1.2.1.12). Catalysed by glyceraldehyde 3-phosphate dehydrogenase (phosphorylating): gap (CulFRC11_0740), gapA (CulFRC11_1190).
Step 3: 3-Phospho-D-glyceroyl phosphate <=> 3-Phospho-D-glycerate. ATP + 3-Phospho-D-glycerate <=> ADP + 3-Phospho-D-glyceroyl phosphate (R01512, EC 2.7.2.3). Catalysed by phosphoglycerate kinase: pgk (CulFRC11_1189).
Step 4: 3-Phospho-D-glycerate <=> 2-Phospho-D-glycerate. 2-Phospho-D-glycerate <=> 3-Phospho-D-glycerate (R01518, EC 5.4.2.11). Catalysed by 2,3-bisphosphoglycerate-dependent phosphoglycerate mutase: gpmA (CulFRC11_0300).
Step 5: 2-Phospho-D-glycerate <=> Phosphoenolpyruvate. 2-Phospho-D-glycerate <=> Phosphoenolpyruvate + H2O (R00658, EC 4.2.1.11). Catalysed by enolase 1/2/3: eno (CulFRC11_0763).
Step 6: Phosphoenolpyruvate => Pyruvate. ATP + Pyruvate <=> ADP + Phosphoenolpyruvate (R00200, EC 2.7.1.40). Catalysed by pyruvate kinase: pyk (CulFRC11_1439).

Threonine biosynthesis, aspartate => homoserine => threonine (module M00018, complete in this genome)
Step 1: L-Aspartate => 4-Phospho-L-aspartate. Reaction R00480 (lysC), as in step 1 of module M00016.
Step 2: 4-Phospho-L-aspartate => L-Aspartate 4-semialdehyde. Reaction R02291 (asd), as in step 2 of module M00016.
Step 3: L-Aspartate 4-semialdehyde => L-Homoserine. L-Homoserine + NAD+ <=> L-Aspartate 4-semialdehyde + NADH + H+ (R01773, EC 1.1.1.3). Catalysed by homoserine dehydrogenase: hom (CulFRC11_0889). Alternatively: L-Homoserine + NADP+ <=> L-Aspartate 4-semialdehyde + NADPH + H+ (R01775, EC 1.1.1.3). Catalysed by homoserine dehydrogenase: hom.
Step 4: L-Homoserine => O-Phospho-L-homoserine. ATP + L-Homoserine <=> ADP + O-Phospho-L-homoserine (R01771, EC 2.7.1.39). Catalysed by homoserine kinase: thrB (CulFRC11_0890).
Step 5: O-Phospho-L-homoserine => L-Threonine. O-Phospho-L-homoserine + H2O <=> L-Threonine + Orthophosphate (R01466, EC 4.2.3.1). Catalysed by threonine synthase: thrC (CulFRC11_1551).

Ornithine biosynthesis, glutamate => ornithine (module M00028, complete in this genome)
Step 1: L-Glutamate => N-Acetyl-L-glutamate. Acetyl-CoA + L-Glutamate <=> CoA + N-Acetyl-L-glutamate (R00259, EC 2.3.1.1). Catalysed by glutamate N-acetyltransferase / amino-acid N-acetyltransferase: argJ (CulFRC11_1027); N-acetylglutamate synthase: CulFRC11_1917.
Step 2: N-Acetyl-L-glutamate => N-Acetyl-L-glutamate 5-phosphate. ATP + N-Acetyl-L-glutamate <=> ADP + N-Acetyl-L-glutamate 5-phosphate (R02649, EC 2.7.2.8). Catalysed by acetylglutamate kinase: argB (CulFRC11_1028).
Step 3: N-Acetyl-L-glutamate 5-phosphate => N-Acetyl-L-glutamate 5-semialdehyde. N-Acetyl-L-glutamate 5-semialdehyde + Orthophosphate + NADP+ <=> N-Acetyl-L-glutamate 5-phosphate + NADPH + H+ (R03443, EC 1.2.1.38). Catalysed by N-acetyl-gamma-glutamyl-phosphate reductase: argC (CulFRC11_1026).
Step 4: N-Acetyl-L-glutamate 5-semialdehyde => N-Acetylornithine. N-Acetylornithine + 2-Oxoglutarate <=> N-Acetyl-L-glutamate 5-semialdehyde + L-Glutamate (R02283, EC 2.6.1.11). Catalysed by acetylornithine/N-succinyldiaminopimelate aminotransferase: argD.
Step 5: N-Acetylornithine => L-Ornithine. N-Acetylornithine + L-Glutamate <=> L-Ornithine + N-Acetyl-L-glutamate (R02282, EC 2.3.1.35). Catalysed by glutamate N-acetyltransferase / amino-acid N-acetyltransferase: argJ.

Pentose phosphate pathway, non-oxidative phase, fructose-6P => ribose-5P (module M00007, complete in this genome)
Step 1: D-Fructose 6-phosphate + D-Glyceraldehyde 3-phosphate <=> D-Erythrose 4-phosphate + D-Xylulose 5-phosphate (R01067, EC 2.2.1.1). Catalysed by transketolase: tkt (CulFRC11_1181).
Step 2: D-Erythrose 4-phosphate + D-Fructose 6-phosphate <=> Sedoheptulose 7-phosphate + D-Glyceraldehyde 3-phosphate. Sedoheptulose 7-phosphate + D-Glyceraldehyde 3-phosphate <=> D-Erythrose 4-phosphate + D-Fructose 6-phosphate (R08575, EC 2.2.1.2). Catalysed by transaldolase: tal (CulFRC11_1182).
Step 3: Sedoheptulose 7-phosphate + D-Glyceraldehyde 3-phosphate <=> D-Ribose 5-phosphate + D-Xylulose 5-phosphate (R01641, EC 2.2.1.1). Catalysed by transketolase: tkt.
Step 4: D-Xylulose 5-phosphate <=> D-Ribulose 5-phosphate. D-Ribulose 5-phosphate <=> D-Xylulose 5-phosphate (R01529, EC 5.1.3.1). Catalysed by ribulose-phosphate 3-epimerase: rpe (CulFRC11_1200).
Step 5: D-Ribulose 5-phosphate <=> D-Ribose 5-phosphate. D-Ribose 5-phosphate <=> D-Ribulose 5-phosphate (R01056, EC 5.3.1.6). Catalysed by ribose 5-phosphate isomerase B: ripB (CulFRC11_1682).

Serine biosynthesis, glycerate-3P => serine (module M00020, complete in this genome)
Step 1: 3-Phospho-D-glycerate <=> 3-Phosphonooxypyruvate. 3-Phospho-D-glycerate + NAD+ <=> 3-Phosphonooxypyruvate + NADH + H+ (R01513, EC 1.1.1.95). Catalysed by D-3-phosphoglycerate dehydrogenase / 2-oxoglutarate reductase: serA (CulFRC11_0954).
Step 2: 3-Phosphonooxypyruvate <=> O-Phospho-L-serine. O-Phospho-L-serine + 2-Oxoglutarate <=> 3-Phosphonooxypyruvate + L-Glutamate (R04173, EC 2.6.1.52). Catalysed by phosphoserine aminotransferase: serC (CulFRC11_0650).
Step 3: O-Phospho-L-serine => L-Serine. O-Phospho-L-serine + H2O <=> L-Serine + Orthophosphate (R00582, EC 3.1.3.3). Catalysed by phosphoserine phosphatase: serB2 (CulFRC11_1741).

Citrate cycle, first carbon oxidation, oxaloacetate => 2-oxoglutarate (module M00010, complete in this genome)
Step 1: Oxaloacetate + Acetyl-CoA => Citrate. Citrate + CoA <=> Acetyl-CoA + H2O + Oxaloacetate (R00351, EC 2.3.3.1). Catalysed by citrate synthase: gltA (CulFRC11_0651).
Step 2: Citrate => Isocitrate. Citrate <=> cis-Aconitate + H2O (R01325, EC 4.2.1.3). Catalysed by aconitate hydratase: acn (CulFRC11_1160). Then: Isocitrate <=> cis-Aconitate + H2O (R01900, EC 4.2.1.3). Catalysed by aconitate hydratase: acn. Alternatively: Citrate <=> Isocitrate (R01324, EC 4.2.1.3). Catalysed by aconitate hydratase: acn.
Step 3: Isocitrate => 2-Oxoglutarate. Isocitrate + NADP+ <=> Oxalosuccinate + NADPH + H+ (R01899, EC 1.1.1.42). Catalysed by isocitrate dehydrogenase: icd (CulFRC11_0507). Then: Oxalosuccinate <=> 2-Oxoglutarate + CO2 (R00268, EC 1.1.1.42). Catalysed by isocitrate dehydrogenase: icd. Alternatively: Isocitrate + NADP+ <=> 2-Oxoglutarate + CO2 + NADPH + H+ (R00267, EC 1.1.1.42). Catalysed by isocitrate dehydrogenase: icd.

Proline biosynthesis, glutamate => proline (module M00015, complete in this genome)
Step 1: L-Glutamate => L-Glutamyl 5-phosphate. ATP + L-Glutamate <=> ADP + L-Glutamyl 5-phosphate (R00239, EC 2.7.2.11). Catalysed by glutamate 5-kinase: proB (CulFRC11_1659).
Step 2: L-Glutamyl 5-phosphate => L-Glutamate 5-semialdehyde. L-Glutamate 5-semialdehyde + Orthophosphate + NADP+ <=> L-Glutamyl 5-phosphate + NADPH + H+ (R03313, EC 1.2.1.41). Catalysed by glutamate-5-semialdehyde dehydrogenase: proA (CulFRC11_1655).
Step 3: L-Glutamate 5-semialdehyde => (S)-1-Pyrroline-5-carboxylate. L-Glutamate 5-semialdehyde <=> (S)-1-Pyrroline-5-carboxylate + H2O (R03314). Non-enzymatic.
Step 4: (S)-1-Pyrroline-5-carboxylate => L-Proline. L-Proline + NADP+ <=> (S)-1-Pyrroline-5-carboxylate + NADPH + H+ (R01251, EC 1.5.1.2). Catalysed by pyrroline-5-carboxylate reductase: CulFRC11_0306.

Arginine biosynthesis, ornithine => arginine (module M00844, complete in this genome)
Step 1: Carbamoyl phosphate + L-Ornithine => L-Citrulline. Carbamoyl phosphate + L-Ornithine <=> Orthophosphate + L-Citrulline (R01398, EC 2.1.3.3). Catalysed by ornithine carbamoyltransferase: argF (CulFRC11_1030).
Step 2: L-Citrulline + L-Aspartate => N-(L-Arginino)succinate. ATP + L-Citrulline + L-Aspartate <=> AMP + Diphosphate + N-(L-Arginino)succinate (R01954, EC 6.3.4.5). Catalysed by argininosuccinate synthase: argG (CulFRC11_1032).
Step 3: N-(L-Arginino)succinate => L-Arginine + Fumarate. N-(L-Arginino)succinate <=> Fumarate + L-Arginine (R01086, EC 4.3.2.1). Catalysed by argininosuccinate lyase: argH (CulFRC11_1033).

Cysteine biosynthesis, serine => cysteine (module M00021, complete in this genome)
Step 1: L-Serine => O-Acetyl-L-serine. L-Serine + Acetyl-CoA <=> O-Acetyl-L-serine + CoA (R00586, EC 2.3.1.30). Catalysed by serine O-acetyltransferase: cysE (CulFRC11_1780).
Step 2: O-Acetyl-L-serine + Hydrogen sulfide => L-Cysteine. O-Acetyl-L-serine + Hydrogen sulfide <=> L-Cysteine + Acetate (R00897, EC 2.5.1.47). Catalysed by cysteine synthase: CulFRC11_1779.

Methionine biosynthesis, aspartate => homoserine => methionine (module M00017, partly present)
Step 1: L-Aspartate => 4-Phospho-L-aspartate. Reaction R00480 (lysC), as in step 1 of module M00016.
Step 2: 4-Phospho-L-aspartate => L-Aspartate 4-semialdehyde. Reaction R02291 (asd), as in step 2 of module M00016.
Step 3: L-Aspartate 4-semialdehyde => L-Homoserine. Reaction R01773 (hom), as in step 3 of module M00018. Alternatively: Reaction R01775 (hom), as in step 3 of module M00018.
Step 4: L-Homoserine => O-Succinyl-L-homoserine. Succinyl-CoA + L-Homoserine <=> CoA + O-Succinyl-L-homoserine (R01777, EC 2.3.1.46). Catalysed by homoserine O-acetyltransferase/O-succinyltransferase: metX (CulFRC11_0499).
Step 5: O-Succinyl-L-homoserine => L-Cystathionine. Reaction R03260. No gene is listed for this step.
Step 6: From the product of step 3: L-Homoserine => O-Phospho-L-homoserine. Reaction R01771 (thrB), as in step 4 of module M00018.
Step 7: O-Phospho-L-homoserine => L-Cystathionine. Reaction R13363. No gene is listed for this step.
Step 8: L-Cystathionine => L-Homocysteine. Reaction R01286. No gene is listed for this step.
Step 9: L-Homocysteine => L-Methionine. 5-Methyltetrahydrofolate + L-Homocysteine <=> Tetrahydrofolate + L-Methionine (R00946, EC 2.1.1.13). Catalysed by 5-methyltetrahydrofolate--homocysteine methyltransferase: metH (CulFRC11_1131).

Phenylalanine biosynthesis, chorismate => phenylpyruvate => phenylalanine (module M00024, partly present)
Step 1: Chorismate <=> Prephenate (R01715, EC 5.4.99.5). Catalysed by chorismate mutase: csm (CulFRC11_0689).
Step 2: Prephenate => Phenylpyruvate. Prephenate <=> Phenylpyruvate + H2O + CO2 (R01373, EC 4.2.1.51). Catalysed by prephenate dehydratase: pheA (CulFRC11_2083).
Step 3: Phenylpyruvate => L-Phenylalanine. L-Phenylalanine + 2-Oxoglutarate <=> Phenylpyruvate + L-Glutamate (R00694, EC 2.6.1.9). Catalysed by histidinol-phosphate aminotransferase: pat, hisC, cobC.

Tyrosine biosynthesis, chorismate => HPP => tyrosine (module M00025, partly present)
Step 1: Chorismate => Prephenate. Reaction R01715 (csm), as in step 1 of module M00024.
Step 2: Prephenate => 3-(4-Hydroxyphenyl)pyruvate. Prephenate + NAD+ <=> 3-(4-Hydroxyphenyl)pyruvate + CO2 + NADH + H+ (R01728, EC 1.3.1.12). Catalysed by prephenate dehydrogenase: tyrA (CulFRC11_0181).
Step 3: 3-(4-Hydroxyphenyl)pyruvate => L-Tyrosine. L-Tyrosine + 2-Oxoglutarate <=> 3-(4-Hydroxyphenyl)pyruvate + L-Glutamate (R00734, EC 2.6.1.9). Catalysed by histidinol-phosphate aminotransferase: pat, hisC, cobC.

Isoleucine biosynthesis, pyruvate => 2-oxobutanoate (module M00535, partly present)
Step 1: Pyruvate => (R)-2-Methylmalate. Reaction R07399. No gene is listed for this step.
Step 2: (R)-2-Methylmalate => 2-Methylmaleate. (R)-2-Methylmalate <=> 2-Methylmaleate + H2O (R03896, EC 4.2.1.35). Catalysed by 3-isopropylmalate/(R)-2-methylmalate dehydratase large subunit: leuC (CulFRC11_0983); 3-isopropylmalate/(R)-2-methylmalate dehydratase small subunit: leuD (CulFRC11_0984).
Step 3: 2-Methylmaleate => D-erythro-3-Methylmalate. 2-Methylmaleate + H2O <=> D-erythro-3-Methylmalate (R03898, EC 4.2.1.35). Catalysed by 3-isopropylmalate/(R)-2-methylmalate dehydratase large subunit: leuC; 3-isopropylmalate/(R)-2-methylmalate dehydratase small subunit: leuD.
Step 4: D-erythro-3-Methylmalate => 2-Oxobutanoate. 2-Oxobutanoate + CO2 + NADH + H+ <=> D-erythro-3-Methylmalate + NAD+ (R00994, EC 1.1.1.85). Catalysed by 3-isopropylmalate dehydrogenase: leuB (CulFRC11_0955).

Formaldehyde assimilation, ribulose monophosphate pathway (module M00345, partly present)
Step 1: D-Ribulose 5-phosphate + Formaldehyde <=> D-arabino-Hex-3-ulose 6-phosphate. Reaction R05338. No gene is listed for this step.
Step 2: D-arabino-Hex-3-ulose 6-phosphate <=> D-Fructose 6-phosphate. Reaction R05339. No gene is listed for this step.
Step 3: D-Fructose 6-phosphate <=> D-Fructose 1,6-bisphosphate. ATP + D-Fructose 6-phosphate <=> ADP + D-Fructose 1,6-bisphosphate (R00756, EC 2.7.1.11). Catalysed by ATP-dependent phosphofructokinase / diphosphate-dependent phosphofructokinase: pfkA (CulFRC11_0936).
Step 4: D-Fructose 1,6-bisphosphate <=> D-Glyceraldehyde 3-phosphate. D-Fructose 1,6-bisphosphate <=> Glycerone phosphate + D-Glyceraldehyde 3-phosphate (R01068, EC 4.1.2.13). Catalysed by fructose-bisphosphate aldolase, class II: fbaA (CulFRC11_1958).

Further reactions
- L-Threonine => 2-Oxobutanoate. L-Threonine <=> 2-Oxobutanoate + Ammonia (R00996, EC 4.3.1.19). Catalysed by threonine dehydratase: ilvA (CulFRC11_1465).
- L-Methionine => S-Adenosyl-L-methionine. Orthophosphate + Diphosphate + S-Adenosyl-L-methionine <=> ATP + L-Methionine + H2O (R00177, EC 2.5.1.6). Catalysed by S-adenosylmethionine synthetase: metK (CulFRC11_1205).
- L-Arogenate => L-Phenylalanine. L-Arogenate <=> L-Phenylalanine + H2O + CO2 (R00691, EC 4.2.1.51). Catalysed by prephenate dehydratase: pheA.
- L-Serine + L-Homocysteine => L-Cystathionine. L-Serine + L-Homocysteine <=> L-Cystathionine + H2O (R01290, EC 4.2.1.22). Catalysed by cystathionine beta-synthase: cbs (CulFRC11_0666).
- D-Ribose 5-phosphate => 5-Phospho-alpha-D-ribose 1-diphosphate. ATP + D-Ribose 5-phosphate <=> AMP + 5-Phospho-alpha-D-ribose 1-diphosphate (R01049, EC 2.7.6.1). Catalysed by ribose-phosphate pyrophosphokinase: prs (CulFRC11_0752).
- Pyruvate => Oxaloacetate. ATP + Pyruvate + HCO3- <=> ADP + Orthophosphate + Oxaloacetate (R00344, EC 6.4.1.1). Catalysed by pyruvate carboxylase: pyc (CulFRC11_0525).
- 3-Methyl-2-oxobutanoic acid => alpha-Isopropylmalate. alpha-Isopropylmalate + CoA <=> Acetyl-CoA + 3-Methyl-2-oxobutanoic acid + H2O (R01213, EC 2.3.3.13). Catalysed by 2-isopropylmalate synthase: leuA (CulFRC11_0210).
- alpha-Isopropylmalate => (2R,3S)-3-Isopropylmalate. (2R,3S)-3-Isopropylmalate <=> alpha-Isopropylmalate (R10170, EC 4.2.1.33). Catalysed by 3-isopropylmalate/(R)-2-methylmalate dehydratase large subunit: leuC; 3-isopropylmalate/(R)-2-methylmalate dehydratase small subunit: leuD.
- (2R,3S)-3-Isopropylmalate => 4-Methyl-2-oxopentanoate. (2R,3S)-3-Isopropylmalate + NAD+ <=> 4-Methyl-2-oxopentanoate + CO2 + NADH + H+ (R10052, EC 1.1.1.85). Catalysed by 3-isopropylmalate dehydrogenase: leuB.
- L-Aspartate => L-Asparagine. ATP + L-Aspartate + L-Glutamine + H2O <=> AMP + Diphosphate + L-Asparagine + L-Glutamate (R00578, EC 6.3.5.4). Catalysed by asparagine synthase (glutamine-hydrolysing): asnB (CulFRC11_1519).
- L-Glutamate => L-Glutamine. ATP + L-Glutamate + Ammonia <=> ADP + Orthophosphate + L-Glutamine (R00253, EC 6.3.1.2). Catalysed by glutamine synthetase: glnA1 (CulFRC11_1542), glnA2 (CulFRC11_1557).
- Glycine <=> L-Serine. 5,10-Methylenetetrahydrofolate + Glycine + H2O <=> Tetrahydrofolate + L-Serine (R00945, EC 2.1.2.1). Catalysed by glycine hydroxymethyltransferase: glyA (CulFRC11_0779).
- L-Serine => Pyruvate. L-Serine <=> Pyruvate + Ammonia (R00220, EC 4.3.1.17, 4.3.1.19). Catalysed by L-serine dehydratase: sdaA (CulFRC11_0414), sdaB (CulFRC11_1240); threonine dehydratase: ilvA.
- 2-Oxoglutarate <=> L-Glutamate. L-Alanine + 2-Oxoglutarate <=> Pyruvate + L-Glutamate (R00258, EC 2.6.1.2). Catalysed by alanine-synthesizing transaminase: aspC (CulFRC11_2021).
- (S)-1-Pyrroline-5-carboxylate => L-Proline. L-Proline + NAD+ <=> (S)-1-Pyrroline-5-carboxylate + NADH + H+ (R01248, EC 1.5.1.2). Catalysed by pyrroline-5-carboxylate reductase: CulFRC11_0306.
- O-Phospho-L-serine => L-Cysteine. O-Phospho-L-serine + Hydrogen sulfide <=> L-Cysteine + Orthophosphate (R07274, EC 2.5.1.47). Catalysed by cysteine synthase: CulFRC11_1779.
- L-Histidinol => L-Histidine. L-Histidinol + 2 NAD+ + H2O <=> L-Histidine + 2 NADH + 2 H+ (R01158, EC 1.1.1.23). Catalysed by histidinol dehydrogenase: hisD.
- L-Leucine <=> 4-Methyl-2-oxopentanoate. L-Leucine + 2-Oxoglutarate <=> 4-Methyl-2-oxopentanoate + L-Glutamate (R01090, EC 2.6.1.42). Catalysed by branched-chain amino acid aminotransferase: ilvE.

Modules complete in this genome
- Valine/isoleucine biosynthesis, pyruvate => valine / 2-oxobutanoate => isoleucine (M00019)
- Serine biosynthesis, glycerate-3P => serine (M00020)
- Cysteine biosynthesis, serine => cysteine (M00021)
- Shikimate pathway, phosphoenolpyruvate + erythrose-4P => chorismate (M00022)
- Tryptophan biosynthesis, chorismate => tryptophan (M00023)
- Histidine biosynthesis, PRPP => histidine (M00026)
- Ornithine biosynthesis, glutamate => ornithine (M00028)
- Citrate cycle, first carbon oxidation, oxaloacetate => 2-oxoglutarate (M00010)
- Glycolysis, core module involving three-carbon compounds (M00002)
- PRPP biosynthesis, ribose-5P => PRPP (M00005)
- Pentose phosphate pathway, non-oxidative phase, fructose-6P => ribose-5P (M00007)
- Proline biosynthesis, glutamate => proline (M00015)
- Lysine biosynthesis, succinyl-DAP pathway, aspartate => lysine (M00016)
- Threonine biosynthesis, aspartate => homoserine => threonine (M00018)
- Isoleucine biosynthesis, threonine => 2-oxobutanoate => isoleucine (M00570)
- Leucine biosynthesis, 2-oxoisovalerate => 2-oxoisocaproate (M00432)
- Arginine biosynthesis, ornithine => arginine (M00844)
